Benzoate degradation in Chitinophaga pinensis (strain ATCC 43595 / DSM 2588 / NCIB 11800 / UQM 2034)
Subsystem of Path2Models BMID000000140524, a genome-scale metabolic model of Chitinophaga pinensis (strain ATCC 43595 / DSM 2588 / NCIB 11800 / UQM 2034). It holds 10 reactions and 23 genes.
The model assigns no subsystems; reactions are grouped by the KEGG pathway of their KEGG reaction, so a group may be only a fragment of its pathway. Arrows are two-way because the pipeline did not curate directions.

1. Acetyl-CoA:acetyl-CoA C-acetyltransferase, EC 2.3.1.16, 2.3.1.9
   CoA + acetoacetyl-CoA(4-) <=> 2 acetyl-CoA(4-)  (intracellular)
   Genes: Cpin_6443
   KEGG R00238

2. Succinyl-CoA:acetyl-CoA C-acyltransferase, EC 2.3.1.-, 2.3.1.16, 2.3.1.174
   CoA + 3-oxoadipyl-CoA(5-) <=> acetyl-CoA(4-) + succinyl-CoA(5-)  (intracellular)
   Genes: Cpin_7110
   KEGG R00829

3. acetaldehyde:NAD+ oxidoreductase (CoA-acetylating), EC 1.2.1.10
   H(+) + NADH(2-) + acetyl-CoA(4-) <=> CoA + acetaldehyde + NAD(+)  (intracellular)
   Genes: MetaCyc_GHYR_458_MONOMER or MetaCyc_GHYR_1308_MONOMER or MetaCyc_GHYR_2376_MONOMER or MetaCyc_GHYR_3752_MONOMER or MetaCyc_GHYR_5665_MONOMER
   KEGG R00228

4. benzene,NADH:oxygene 1,2-oxidoreductase, EC 1.14.12.3
   H(+) + NADH(2-) + benzene + dioxygen <=> cis-1,2-dihydrobenzene-1,2-diol + NAD(+)  (intracellular)
   Genes: Cpin_0589
   KEGG R03543

5. 4-hydroxybenzoate,NADH:oxygen oxidoreductase (3-hydroxylating), EC 1.14.13.33
   H2O + 3,4-dihydroxybenzoate + NAD(+) <=> H(+) + NADH(2-) + 4-hydroxybenzoate + dioxygen  (intracellular)
   Genes: Cpin_3796
   KEGG R01296

6. 4-hydroxybenzoate,NADPH:oxygen oxidoreductase (3-hydroxylating), EC 1.14.13.2, 1.14.13.33
   H2O + 3,4-dihydroxybenzoate + NADP(+) <=> H(+) + 4-hydroxybenzoate + dioxygen + NADPH  (intracellular)
   Genes: Cpin_3796 or MetaCyc_GHYR_3870_MONOMER
   KEGG R01298

7. (S)-3-Hydroxybutanoyl-CoA:NADP+ oxidoreductase, EC 1.1.1.157, 1.1.1.35
   H(+) + acetoacetyl-CoA(4-) + NADPH <=> (S)-3-hydroxybutanoyl-CoA(4-) + NADP(+)  (intracellular)
   Genes: Cpin_0691 or Cpin_2224 or Cpin_3411 or Cpin_7062
   KEGG R01976

8. (S)-3-Hydroxybutanoyl-CoA hydro-lyase, EC 4.2.1.-, 4.2.1.116, 4.2.1.17, 4.2.1.55
   H2O + crotonoyl-CoA(4-) <=> (S)-3-hydroxybutanoyl-CoA(4-)  (intracellular)
   Genes: Cpin_6304 or Cpin_0239 or MetaCyc_GHYR_246_MONOMER or MetaCyc_GHYR_606_MONOMER or MetaCyc_GHYR_1711_MONOMER or MetaCyc_GHYR_6221_MONOMER or MetaCyc_GHYR_6389_MONOMER
   KEGG R03026

9. Glutaconyl-1-CoA carboxy-lyase, EC 1.3.8.6, 4.1.1.70
   H(+) + trans-glutaconyl-CoA <=> CO(2) + crotonoyl-CoA(4-)  (intracellular)
   Genes: MetaCyc_GHYR_3392_MONOMER
   KEGG R03028

10. R03966, EC 5.3.2.-, 5.3.2.6
   (3E)-2-oxohex-3-enedioate <=> (3E)-2-oxohex-3-enedioate  (intracellular)
   Genes: Cpin_4577
   KEGG R03966